ZS_bin_23_pep (JianfengLiu1/Biohydrogen_GEMs_iMeta): Phenylalanine, tyrosine and tryptophan biosynthesis
Organism: an organism or community that the file does not name
3 reactions and 2 genes.
The model file names no subsystems; reactions are grouped by the subsystem or pathway that their identifiers have in BiGG, VMH, KEGG or MetaCyc, so a group may be only a fragment of its pathway.

- L-Glutamate + H+ + Prephenate <-> L-Arogenate + 2-Oxoglutarate in the cytosol. Prephenate transaminase, no gene assigned.
- L-Arogenate + NAD+ -> CO2 + H+ + NADH + L-Tyrosine in the cytosol. ARNO, encoded by ZS_bin_23_GM001176.
- L-Arogenate -> CO2 + H2O + L-Phenylalanine in the cytosol. L-Arogenate hydro-lyase (EC 4.2.1.51, 4.2.1.91), encoded by ZS_bin_23_GM001180.